Pathway: Sulfur cycle - Vibrio sp. EJY3
KEGG pathway vej01320
Organism: Vibrio sp. EJY3 (Prokaryotes > Bacteria > other Gammaproteobacteria > Vibrio)
Genes are placed on KEGG's reference pathway by orthology. The organism may not use every step.
Class: Pathway map

[Assimilatory sulfate reduction, sulfate => H2S (module M00176, complete in this genome)]
(1) Sulfate => Adenylyl sulfate. ATP + Sulfate <=> Diphosphate + Adenylyl sulfate (R00529, EC 2.7.7.4). Catalysed by sulfate adenylyltransferase subunit 1: cysN (VEJY3_01460); sulfate adenylyltransferase subunit 2: VEJY3_01455.
(2) Adenylyl sulfate => 3'-Phosphoadenylyl sulfate. ATP + Adenylyl sulfate <=> ADP + 3'-Phosphoadenylyl sulfate (R00509, EC 2.7.1.25). Catalysed by adenylylsulfate kinase: VEJY3_01470.
(3) 3'-Phosphoadenylyl sulfate => Sulfite. Thioredoxin + 3'-Phosphoadenylyl sulfate <=> Thioredoxin disulfide + Sulfite + Adenosine 3',5'-bisphosphate (R02021, EC 1.8.4.8). Catalysed by phosphoadenosine phosphosulfate reductase: VEJY3_13935.
(4) Sulfite => Hydrogen sulfide. Hydrogen sulfide + 3 NADP+ + 3 H2O <=> Sulfite + 3 NADPH + 3 H+ (R00858, EC 1.8.1.2). Catalysed by sulfite reductase (NADPH) flavoprotein alpha-component: VEJY3_13945; sulfite reductase (NADPH) hemoprotein beta-component: VEJY3_13940.

[Further reactions]
Thiosulfate => Tetrathionate. 2 Thiosulfate + 2 Ferricytochrome c <=> Tetrathionate + 2 Ferrocytochrome c (R00029, EC 1.8.2.2). Catalysed by thiosulfate dehydrogenase: VEJY3_10490.
Hydrogen sulfide => Sulfur. Hydrogen sulfide + 2 Ferricytochrome c <=> Sulfur + 2 Ferrocytochrome c + 2 H+ (R09499, EC 1.8.2.3). Catalysed by cytochrome subunit of sulfide dehydrogenase: VEJY3_05900.
Hydrogen sulfide => L-Cysteine. O-Acetyl-L-serine + Hydrogen sulfide <=> L-Cysteine + Acetate (R00897, EC 2.5.1.47). Catalysed by cysteine synthase: VEJY3_03620, VEJY3_04330.
Links Tetrathionate and Thiosulfate. Tetrathionate + 2 e- <=> 2 Thiosulfate (R10150). Catalysed by tetrathionate reductase subunit A: VEJY3_10480; tetrathionate reductase subunit B: VEJY3_10470; tetrathionate reductase subunit C: VEJY3_10475.

[Modules complete in this genome]
Cysteine biosynthesis, serine => cysteine (M00021)
Assimilatory sulfate reduction, sulfate => H2S (M00176)
